Reactions with no subsystem in Saccharomyces cerevisiae S288C (part 10 of 132)
Subsystem of modelSCE_PH20 (edkerk/pcSecYeastSpecies), a genome-scale metabolic model of Saccharomyces cerevisiae S288C. It holds 21264 reactions and 874 genes.

reaction | equation | compartment | EC | gene rule | PMID
YCR037C_COPII_TransM_ERGL1B_sec_Sec12p_Sar1p_Sec23p_Sec24p_Bet1p_Bos1p_complex: YCR037C_M8_COPII_TransM_ERGL1B_sec_Sec12p_Sar1p_Sec23p_Sec24p_Bet1p_Bos1p_complex Pre budding complex forming for soluble proteins | H2O + GTP + YCR037C_M8 -> H+ + phosphate + GDP + YCR037C_M8_COP_coated | endoplasmic reticulum | - | - | -
YCR037C_misfold_ERAD_sec_Kar2p_complex: YCR037C M9 ERAD misfold sec Kar2p complex | 23 H2O + 23 ATP + YCR037C_M9 -> 23 H+ + 23 phosphate + 23 ADP + YCR037C_M9_misf | endoplasmic reticulum | - | - | -
YCR037C_ERAD2B: YCR037C M9 ERAD2B | YCR037C_M9_misf -> YCR037C_M9_misf_G1 | endoplasmic reticulum | - | - | -
YCR037C_ERAD3A_sec_Mns1p_complex: YCR037C_M9_ER demanosylation_s_ERAD3A_sec_Mns1p_complex | 3 H2O + YCR037C_M9_misf_G1 -> 3 D-mannose + YCR037C_M9_misf_G2 | endoplasmic reticulum | - | - | -
YCR037C_ERAD4A_sec_Mnl1p_Pdi1p_complex: YCR037C_M9_ERNG_FL_NG_Htm1p_Pdi1P complex ER demanosylation | 3 H2O + YCR037C_M9_misf_G2 -> 3 D-mannose + YCR037C_M9_misf_G3 | endoplasmic reticulum | - | - | -
YCR037C_ERAD5B: YCR037C M9 GPImisfoldII | YCR037C_M9_misf_G3 -> YCR037C_M9_misf_G4 | endoplasmic reticulum | - | - | -
YCR037C_ERADL_sec_Cue1p_Ubc6p_Ubc7p_Yos9p_Hrd1p_Hrd3p_Der1p_Usa1p_complex: YCR037C_M9_Survaliancecplx formation of misfoled protein_Yos9p_Hrd3p_Hrd1p_Usa1p_Der1p | YCR037C_M9_misf_G4 -> YCR037C_M9_misf_G5 | endoplasmic reticulum | - | - | -
YCR037C_cycle_accumulation: YCR037C M9 cycle accumulation | YCR037C_M9_misf -> YCR037C_M9_misf2 | endoplasmic reticulum | - | - | -
YCR037C_cycle_accumulation_sec_acc_Kar2p_complex: YCR037C M9 cycle accumulation sec acc kar2p complex | 230 H2O + 230 ATP + YCR037C_M9_misf2 -> 230 H+ + 230 phosphate + 230 ADP + YCR037C_M9_misfolding_acc | endoplasmic reticulum | - | - | -
YCR068W_ERNG_NG_sec_OSTC_complex: YCR068W_ERNG_NG_OSTC_complex ER N-glycosylation | 3 Glucose(3)Mannose(9)GlucoseNAc(2)-PP-dolichol + YCR068W -> 3 dolichyl phosphate + YCR068W_G3M9 | endoplasmic reticulum | - | - | -
YCR068W_ERNG_FLI_NG_sec_Cwh41p_complex: YCR068W_ERNG_FLI_NG_Cwh41p_complex ER Glycan trimming I | 3 H2O + YCR068W_G3M9 -> 3 D-glucose + YCR068W_G2M9 | endoplasmic reticulum | - | - | -
YCR068W_ERNG_FLII_NG_sec_Rot2p_complex: YCR068W_ERNG_FLII_NG_Rot2p_complex ER Glycan trimming II | 3 H2O + YCR068W_G2M9 -> 3 D-glucose + YCR068W_G1M9 | endoplasmic reticulum | - | - | -
YCR068W_ERNG_FLIII_NG_sec_Rot2p_complex: YCR068W_ERNG_FLIII_NG_Rot2p_complex ER Glycan trimming III | 3 H2O + YCR068W_G1M9 -> 3 D-glucose + YCR068W_M9 | endoplasmic reticulum | - | - | -
YCR068W_ERNG_FLIV_NG_sec_Mns1p_complex: YCR068W_ERNG_FLIV_NG_Mns1p_complex ER demanosylation I | 3 H2O + YCR068W_M9 -> 3 D-mannose + YCR068W_M8 | endoplasmic reticulum | - | - | -
YCR068W_COPII_TransM_ERGL1B_sec_Sec12p_Sar1p_Sec23p_Sec24p_Bet1p_Bos1p_complex: YCR068W_M8_COPII_TransM_ERGL1B_sec_Sec12p_Sar1p_Sec23p_Sec24p_Bet1p_Bos1p_complex Pre budding complex forming for soluble proteins | H2O + GTP + YCR068W_M8 -> H+ + phosphate + GDP + YCR068W_M8_COP_coated | endoplasmic reticulum | - | - | -
YCR068W_misfold_ERAD_sec_Kar2p_complex: YCR068W M9 ERAD misfold sec Kar2p complex | 13 H2O + 13 ATP + YCR068W_M9 -> 13 H+ + 13 phosphate + 13 ADP + YCR068W_M9_misf | endoplasmic reticulum | - | - | -
YCR068W_ERAD2B: YCR068W M9 ERAD2B | YCR068W_M9_misf -> YCR068W_M9_misf_G1 | endoplasmic reticulum | - | - | -
YCR068W_ERAD3A_sec_Mns1p_complex: YCR068W_M9_ER demanosylation_s_ERAD3A_sec_Mns1p_complex | 3 H2O + YCR068W_M9_misf_G1 -> 3 D-mannose + YCR068W_M9_misf_G2 | endoplasmic reticulum | - | - | -
YCR068W_ERAD4A_sec_Mnl1p_Pdi1p_complex: YCR068W_M9_ERNG_FL_NG_Htm1p_Pdi1P complex ER demanosylation | 3 H2O + YCR068W_M9_misf_G2 -> 3 D-mannose + YCR068W_M9_misf_G3 | endoplasmic reticulum | - | - | -
YCR068W_ERAD5B: YCR068W M9 GPImisfoldII | YCR068W_M9_misf_G3 -> YCR068W_M9_misf_G4 | endoplasmic reticulum | - | - | -
YCR068W_ERADM_sec_Cue1p_Ubc6p_Ubc7p_Hrd1p_Hrd3p_Der1p_complex: YCR068W M9 sec Cue1p Ubc6p Ubc7p Hrd1p Hrd3p Der1p complex | YCR068W_M9_misf_G4 -> YCR068W_M9_misf_G5 | endoplasmic reticulum | - | - | -
YCR068W_ERADM2_sec_Cue1p_Ubc6p_Ubc7p_Doa10p_complex: YCR068W M9 ERADM2 sec Cue1p Ubc6p Ubc7p Doa10p complex | YCR068W_M9_misf_G4 -> YCR068W_M9_misf_G5 | endoplasmic reticulum | - | - | -
YCR068W_cycle_accumulation: YCR068W M9 cycle accumulation | YCR068W_M9_misf -> YCR068W_M9_misf2 | endoplasmic reticulum | - | - | -
YCR068W_cycle_accumulation_sec_acc_Kar2p_complex: YCR068W M9 cycle accumulation sec acc kar2p complex | 130 H2O + 130 ATP + YCR068W_M9_misf2 -> 130 H+ + 130 phosphate + 130 ADP + YCR068W_M9_misfolding_acc | endoplasmic reticulum | - | - | -
YCR075C_ERNG_NG_sec_OSTC_complex: YCR075C_ERNG_NG_OSTC_complex ER N-glycosylation | Glucose(3)Mannose(9)GlucoseNAc(2)-PP-dolichol + YCR075C -> dolichyl phosphate + YCR075C_G3M9 | endoplasmic reticulum | - | - | -
YCR075C_ERNG_FLI_NG_sec_Cwh41p_complex: YCR075C_ERNG_FLI_NG_Cwh41p_complex ER Glycan trimming I | H2O + YCR075C_G3M9 -> D-glucose + YCR075C_G2M9 | endoplasmic reticulum | - | - | -
YCR075C_ERNG_FLII_NG_sec_Rot2p_complex: YCR075C_ERNG_FLII_NG_Rot2p_complex ER Glycan trimming II | H2O + YCR075C_G2M9 -> D-glucose + YCR075C_G1M9 | endoplasmic reticulum | - | - | -
YCR075C_ERNG_FLIII_NG_sec_Rot2p_complex: YCR075C_ERNG_FLIII_NG_Rot2p_complex ER Glycan trimming III | H2O + YCR075C_G1M9 -> D-glucose + YCR075C_M9 | endoplasmic reticulum | - | - | -
YCR075C_ERNG_FLIV_NG_sec_Mns1p_complex: YCR075C_ERNG_FLIV_NG_Mns1p_complex ER demanosylation I | H2O + YCR075C_M9 -> D-mannose + YCR075C_M8 | endoplasmic reticulum | - | - | -
YCR075C_COPII_TransM_ERGL1B_sec_Sec12p_Sar1p_Sec23p_Sec24p_Bet1p_Bos1p_complex: YCR075C_M8_COPII_TransM_ERGL1B_sec_Sec12p_Sar1p_Sec23p_Sec24p_Bet1p_Bos1p_complex Pre budding complex forming for soluble proteins | H2O + GTP + YCR075C_M8 -> H+ + phosphate + GDP + YCR075C_M8_COP_coated | endoplasmic reticulum | - | - | -
YCR075C_misfold_ERAD_sec_Kar2p_complex: YCR075C M9 ERAD misfold sec Kar2p complex | 7 H2O + 7 ATP + YCR075C_M9 -> 7 H+ + 7 phosphate + 7 ADP + YCR075C_M9_misf | endoplasmic reticulum | - | - | -
YCR075C_ERAD2B: YCR075C M9 ERAD2B | YCR075C_M9_misf -> YCR075C_M9_misf_G1 | endoplasmic reticulum | - | - | -
YCR075C_ERAD3A_sec_Mns1p_complex: YCR075C_M9_ER demanosylation_s_ERAD3A_sec_Mns1p_complex | H2O + YCR075C_M9_misf_G1 -> D-mannose + YCR075C_M9_misf_G2 | endoplasmic reticulum | - | - | -
YCR075C_ERAD4A_sec_Mnl1p_Pdi1p_complex: YCR075C_M9_ERNG_FL_NG_Htm1p_Pdi1P complex ER demanosylation | H2O + YCR075C_M9_misf_G2 -> D-mannose + YCR075C_M9_misf_G3 | endoplasmic reticulum | - | - | -
YCR075C_ERAD5B: YCR075C M9 GPImisfoldII | YCR075C_M9_misf_G3 -> YCR075C_M9_misf_G4 | endoplasmic reticulum | - | - | -
YCR075C_ERADM_sec_Cue1p_Ubc6p_Ubc7p_Hrd1p_Hrd3p_Der1p_complex: YCR075C M9 sec Cue1p Ubc6p Ubc7p Hrd1p Hrd3p Der1p complex | YCR075C_M9_misf_G4 -> YCR075C_M9_misf_G5 | endoplasmic reticulum | - | - | -
YCR075C_ERADM2_sec_Cue1p_Ubc6p_Ubc7p_Doa10p_complex: YCR075C M9 ERADM2 sec Cue1p Ubc6p Ubc7p Doa10p complex | YCR075C_M9_misf_G4 -> YCR075C_M9_misf_G5 | endoplasmic reticulum | - | - | -
YCR075C_cycle_accumulation: YCR075C M9 cycle accumulation | YCR075C_M9_misf -> YCR075C_M9_misf2 | endoplasmic reticulum | - | - | -
YCR075C_cycle_accumulation_sec_acc_Kar2p_complex: YCR075C M9 cycle accumulation sec acc kar2p complex | 70 H2O + 70 ATP + YCR075C_M9_misf2 -> 70 H+ + 70 phosphate + 70 ADP + YCR075C_M9_misfolding_acc | endoplasmic reticulum | - | - | -
YCR098C_ERNG_NG_sec_OSTC_complex: YCR098C_ERNG_NG_OSTC_complex ER N-glycosylation | Glucose(3)Mannose(9)GlucoseNAc(2)-PP-dolichol + YCR098C -> dolichyl phosphate + YCR098C_G3M9 | endoplasmic reticulum | - | - | -
YCR098C_ERNG_FLI_NG_sec_Cwh41p_complex: YCR098C_ERNG_FLI_NG_Cwh41p_complex ER Glycan trimming I | H2O + YCR098C_G3M9 -> D-glucose + YCR098C_G2M9 | endoplasmic reticulum | - | - | -
YCR098C_ERNG_FLII_NG_sec_Rot2p_complex: YCR098C_ERNG_FLII_NG_Rot2p_complex ER Glycan trimming II | H2O + YCR098C_G2M9 -> D-glucose + YCR098C_G1M9 | endoplasmic reticulum | - | - | -
YCR098C_ERNG_FLIII_NG_sec_Rot2p_complex: YCR098C_ERNG_FLIII_NG_Rot2p_complex ER Glycan trimming III | H2O + YCR098C_G1M9 -> D-glucose + YCR098C_M9 | endoplasmic reticulum | - | - | -
YCR098C_ERNG_FLIV_NG_sec_Mns1p_complex: YCR098C_ERNG_FLIV_NG_Mns1p_complex ER demanosylation I | H2O + YCR098C_M9 -> D-mannose + YCR098C_M8 | endoplasmic reticulum | - | - | -
YCR098C_COPII_TransM_ERGL1B_sec_Sec12p_Sar1p_Sec23p_Sec24p_Bet1p_Bos1p_complex: YCR098C_M8_COPII_TransM_ERGL1B_sec_Sec12p_Sar1p_Sec23p_Sec24p_Bet1p_Bos1p_complex Pre budding complex forming for soluble proteins | H2O + GTP + YCR098C_M8 -> H+ + phosphate + GDP + YCR098C_M8_COP_coated | endoplasmic reticulum | - | - | -
YCR098C_misfold_ERAD_sec_Kar2p_complex: YCR098C M9 ERAD misfold sec Kar2p complex | 13 H2O + 13 ATP + YCR098C_M9 -> 13 H+ + 13 phosphate + 13 ADP + YCR098C_M9_misf | endoplasmic reticulum | - | - | -
YCR098C_ERAD2B: YCR098C M9 ERAD2B | YCR098C_M9_misf -> YCR098C_M9_misf_G1 | endoplasmic reticulum | - | - | -
YCR098C_ERAD3A_sec_Mns1p_complex: YCR098C_M9_ER demanosylation_s_ERAD3A_sec_Mns1p_complex | H2O + YCR098C_M9_misf_G1 -> D-mannose + YCR098C_M9_misf_G2 | endoplasmic reticulum | - | - | -
YCR098C_ERAD4A_sec_Mnl1p_Pdi1p_complex: YCR098C_M9_ERNG_FL_NG_Htm1p_Pdi1P complex ER demanosylation | H2O + YCR098C_M9_misf_G2 -> D-mannose + YCR098C_M9_misf_G3 | endoplasmic reticulum | - | - | -
YCR098C_ERAD5B: YCR098C M9 GPImisfoldII | YCR098C_M9_misf_G3 -> YCR098C_M9_misf_G4 | endoplasmic reticulum | - | - | -
YCR098C_ERADL_sec_Cue1p_Ubc6p_Ubc7p_Yos9p_Hrd1p_Hrd3p_Der1p_Usa1p_complex: YCR098C_M9_Survaliancecplx formation of misfoled protein_Yos9p_Hrd3p_Hrd1p_Usa1p_Der1p | YCR098C_M9_misf_G4 -> YCR098C_M9_misf_G5 | endoplasmic reticulum | - | - | -
YCR098C_cycle_accumulation: YCR098C M9 cycle accumulation | YCR098C_M9_misf -> YCR098C_M9_misf2 | endoplasmic reticulum | - | - | -
YCR098C_cycle_accumulation_sec_acc_Kar2p_complex: YCR098C M9 cycle accumulation sec acc kar2p complex | 130 H2O + 130 ATP + YCR098C_M9_misf2 -> 130 H+ + 130 phosphate + 130 ADP + YCR098C_M9_misfolding_acc | endoplasmic reticulum | - | - | -
YDL024C_ERNG_NG_sec_OSTC_complex: YDL024C_ERNG_NG_OSTC_complex ER N-glycosylation | 11 Glucose(3)Mannose(9)GlucoseNAc(2)-PP-dolichol + YDL024C -> 11 dolichyl phosphate + YDL024C_G3M9 | endoplasmic reticulum | - | - | -
YDL024C_ERNG_FLI_NG_sec_Cwh41p_complex: YDL024C_ERNG_FLI_NG_Cwh41p_complex ER Glycan trimming I | 11 H2O + YDL024C_G3M9 -> 11 D-glucose + YDL024C_G2M9 | endoplasmic reticulum | - | - | -
YDL024C_ERNG_FLII_NG_sec_Rot2p_complex: YDL024C_ERNG_FLII_NG_Rot2p_complex ER Glycan trimming II | 11 H2O + YDL024C_G2M9 -> 11 D-glucose + YDL024C_G1M9 | endoplasmic reticulum | - | - | -
YDL024C_ERNG_FLIII_NG_sec_Rot2p_complex: YDL024C_ERNG_FLIII_NG_Rot2p_complex ER Glycan trimming III | 11 H2O + YDL024C_G1M9 -> 11 D-glucose + YDL024C_M9 | endoplasmic reticulum | - | - | -
YDL024C_ERNG_FLIV_NG_sec_Mns1p_complex: YDL024C_ERNG_FLIV_NG_Mns1p_complex ER demanosylation I | 11 H2O + YDL024C_M9 -> 11 D-mannose + YDL024C_M8 | endoplasmic reticulum | - | - | -
YDL024C_COPII_normal_ERGL1A_sec_Sec12p_Sar1p_Sec23p_Sec24p_Erv29p_Bet1p_Bos1p_complex: YDL024C_M8_s_COPII_normal_ERGL1A_sec_Sec12p_Sar1p_Sec23p_Sec24p_Erv29p_Bet1p_Bos1p_complex Pre budding complex forming for soluble proteins | H2O + GTP + YDL024C_M8 -> H+ + phosphate + GDP + YDL024C_M8_COP_coated | endoplasmic reticulum | - | - | -
YDL024C_misfold_ERAD_sec_Kar2p_complex: YDL024C M9 ERAD misfold sec Kar2p complex | 12 H2O + 12 ATP + YDL024C_M9 -> 12 H+ + 12 phosphate + 12 ADP + YDL024C_M9_misf | endoplasmic reticulum | - | - | -
YDL024C_ERAD2B: YDL024C M9 ERAD2B | YDL024C_M9_misf -> YDL024C_M9_misf_G1 | endoplasmic reticulum | - | - | -
YDL024C_ERAD3A_sec_Mns1p_complex: YDL024C_M9_ER demanosylation_s_ERAD3A_sec_Mns1p_complex | 11 H2O + YDL024C_M9_misf_G1 -> 11 D-mannose + YDL024C_M9_misf_G2 | endoplasmic reticulum | - | - | -
YDL024C_ERAD4A_sec_Mnl1p_Pdi1p_complex: YDL024C_M9_ERNG_FL_NG_Htm1p_Pdi1P complex ER demanosylation | 11 H2O + YDL024C_M9_misf_G2 -> 11 D-mannose + YDL024C_M9_misf_G3 | endoplasmic reticulum | - | - | -
YDL024C_ERAD5B: YDL024C M9 GPImisfoldII | YDL024C_M9_misf_G3 -> YDL024C_M9_misf_G4 | endoplasmic reticulum | - | - | -
YDL024C_ERADL_sec_Cue1p_Ubc6p_Ubc7p_Yos9p_Hrd1p_Hrd3p_Der1p_Usa1p_complex: YDL024C_M9_Survaliancecplx formation of misfoled protein_Yos9p_Hrd3p_Hrd1p_Usa1p_Der1p | YDL024C_M9_misf_G4 -> YDL024C_M9_misf_G5 | endoplasmic reticulum | - | - | -
YDL024C_cycle_accumulation: YDL024C M9 cycle accumulation | YDL024C_M9_misf -> YDL024C_M9_misf2 | endoplasmic reticulum | - | - | -
YDL024C_cycle_accumulation_sec_acc_Kar2p_complex: YDL024C M9 cycle accumulation sec acc kar2p complex | 120 H2O + 120 ATP + YDL024C_M9_misf2 -> 120 H+ + 120 phosphate + 120 ADP + YDL024C_M9_misfolding_acc | endoplasmic reticulum | - | - | -
YDL093W_ERNG_NG_sec_OSTC_complex: YDL093W_ERNG_NG_OSTC_complex ER N-glycosylation | 4 Glucose(3)Mannose(9)GlucoseNAc(2)-PP-dolichol + YDL093W -> 4 dolichyl phosphate + YDL093W_G3M9 | endoplasmic reticulum | - | - | -
YDL093W_ERNG_FLI_NG_sec_Cwh41p_complex: YDL093W_ERNG_FLI_NG_Cwh41p_complex ER Glycan trimming I | 4 H2O + YDL093W_G3M9 -> 4 D-glucose + YDL093W_G2M9 | endoplasmic reticulum | - | - | -
YDL093W_ERNG_FLII_NG_sec_Rot2p_complex: YDL093W_ERNG_FLII_NG_Rot2p_complex ER Glycan trimming II | 4 H2O + YDL093W_G2M9 -> 4 D-glucose + YDL093W_G1M9 | endoplasmic reticulum | - | - | -
YDL093W_ERNG_FLIII_NG_sec_Rot2p_complex: YDL093W_ERNG_FLIII_NG_Rot2p_complex ER Glycan trimming III | 4 H2O + YDL093W_G1M9 -> 4 D-glucose + YDL093W_M9 | endoplasmic reticulum | - | - | -
YDL093W_ERNG_FLIV_NG_sec_Mns1p_complex: YDL093W_ERNG_FLIV_NG_Mns1p_complex ER demanosylation I | 4 H2O + YDL093W_M9 -> 4 D-mannose + YDL093W_M8 | endoplasmic reticulum | - | - | -
YDL093W_COPII_TransM_ERGL1B_sec_Sec12p_Sar1p_Sec23p_Sec24p_Bet1p_Bos1p_complex: YDL093W_M8_COPII_TransM_ERGL1B_sec_Sec12p_Sar1p_Sec23p_Sec24p_Bet1p_Bos1p_complex Pre budding complex forming for soluble proteins | H2O + GTP + YDL093W_M8 -> H+ + phosphate + GDP + YDL093W_M8_COP_coated | endoplasmic reticulum | - | - | -
YDL093W_misfold_ERAD_sec_Kar2p_complex: YDL093W M9 ERAD misfold sec Kar2p complex | 19 H2O + 19 ATP + YDL093W_M9 -> 19 H+ + 19 phosphate + 19 ADP + YDL093W_M9_misf | endoplasmic reticulum | - | - | -
YDL093W_ERAD2B: YDL093W M9 ERAD2B | YDL093W_M9_misf -> YDL093W_M9_misf_G1 | endoplasmic reticulum | - | - | -
YDL093W_ERAD3A_sec_Mns1p_complex: YDL093W_M9_ER demanosylation_s_ERAD3A_sec_Mns1p_complex | 4 H2O + YDL093W_M9_misf_G1 -> 4 D-mannose + YDL093W_M9_misf_G2 | endoplasmic reticulum | - | - | -
YDL093W_ERAD4A_sec_Mnl1p_Pdi1p_complex: YDL093W_M9_ERNG_FL_NG_Htm1p_Pdi1P complex ER demanosylation | 4 H2O + YDL093W_M9_misf_G2 -> 4 D-mannose + YDL093W_M9_misf_G3 | endoplasmic reticulum | - | - | -
YDL093W_ERAD5B: YDL093W M9 GPImisfoldII | YDL093W_M9_misf_G3 -> YDL093W_M9_misf_G4 | endoplasmic reticulum | - | - | -
YDL093W_ERADM_sec_Cue1p_Ubc6p_Ubc7p_Hrd1p_Hrd3p_Der1p_complex: YDL093W M9 sec Cue1p Ubc6p Ubc7p Hrd1p Hrd3p Der1p complex | YDL093W_M9_misf_G4 -> YDL093W_M9_misf_G5 | endoplasmic reticulum | - | - | -
YDL093W_ERADM2_sec_Cue1p_Ubc6p_Ubc7p_Doa10p_complex: YDL093W M9 ERADM2 sec Cue1p Ubc6p Ubc7p Doa10p complex | YDL093W_M9_misf_G4 -> YDL093W_M9_misf_G5 | endoplasmic reticulum | - | - | -
YDL093W_cycle_accumulation: YDL093W M9 cycle accumulation | YDL093W_M9_misf -> YDL093W_M9_misf2 | endoplasmic reticulum | - | - | -
YDL093W_cycle_accumulation_sec_acc_Kar2p_complex: YDL093W M9 cycle accumulation sec acc kar2p complex | 190 H2O + 190 ATP + YDL093W_M9_misf2 -> 190 H+ + 190 phosphate + 190 ADP + YDL093W_M9_misfolding_acc | endoplasmic reticulum | - | - | -
YDL095W_ERNG_NG_sec_OSTC_complex: YDL095W_ERNG_NG_OSTC_complex ER N-glycosylation | 3 Glucose(3)Mannose(9)GlucoseNAc(2)-PP-dolichol + YDL095W -> 3 dolichyl phosphate + YDL095W_G3M9 | endoplasmic reticulum | - | - | -
YDL095W_ERNG_FLI_NG_sec_Cwh41p_complex: YDL095W_ERNG_FLI_NG_Cwh41p_complex ER Glycan trimming I | 3 H2O + YDL095W_G3M9 -> 3 D-glucose + YDL095W_G2M9 | endoplasmic reticulum | - | - | -
YDL095W_ERNG_FLII_NG_sec_Rot2p_complex: YDL095W_ERNG_FLII_NG_Rot2p_complex ER Glycan trimming II | 3 H2O + YDL095W_G2M9 -> 3 D-glucose + YDL095W_G1M9 | endoplasmic reticulum | - | - | -
YDL095W_ERNG_FLIII_NG_sec_Rot2p_complex: YDL095W_ERNG_FLIII_NG_Rot2p_complex ER Glycan trimming III | 3 H2O + YDL095W_G1M9 -> 3 D-glucose + YDL095W_M9 | endoplasmic reticulum | - | - | -
YDL095W_ERNG_FLIV_NG_sec_Mns1p_complex: YDL095W_ERNG_FLIV_NG_Mns1p_complex ER demanosylation I | 3 H2O + YDL095W_M9 -> 3 D-mannose + YDL095W_M8 | endoplasmic reticulum | - | - | -
YDL095W_COPII_TransM_ERGL1B_sec_Sec12p_Sar1p_Sec23p_Sec24p_Bet1p_Bos1p_complex: YDL095W_M8_COPII_TransM_ERGL1B_sec_Sec12p_Sar1p_Sec23p_Sec24p_Bet1p_Bos1p_complex Pre budding complex forming for soluble proteins | H2O + GTP + YDL095W_M8 -> H+ + phosphate + GDP + YDL095W_M8_COP_coated | endoplasmic reticulum | - | - | -
YDL095W_misfold_ERAD_sec_Kar2p_complex: YDL095W M9 ERAD misfold sec Kar2p complex | 20 H2O + 20 ATP + YDL095W_M9 -> 20 H+ + 20 phosphate + 20 ADP + YDL095W_M9_misf | endoplasmic reticulum | - | - | -
YDL095W_ERAD2B: YDL095W M9 ERAD2B | YDL095W_M9_misf -> YDL095W_M9_misf_G1 | endoplasmic reticulum | - | - | -
YDL095W_ERAD3A_sec_Mns1p_complex: YDL095W_M9_ER demanosylation_s_ERAD3A_sec_Mns1p_complex | 3 H2O + YDL095W_M9_misf_G1 -> 3 D-mannose + YDL095W_M9_misf_G2 | endoplasmic reticulum | - | - | -
YDL095W_ERAD4A_sec_Mnl1p_Pdi1p_complex: YDL095W_M9_ERNG_FL_NG_Htm1p_Pdi1P complex ER demanosylation | 3 H2O + YDL095W_M9_misf_G2 -> 3 D-mannose + YDL095W_M9_misf_G3 | endoplasmic reticulum | - | - | -
YDL095W_ERAD5B: YDL095W M9 GPImisfoldII | YDL095W_M9_misf_G3 -> YDL095W_M9_misf_G4 | endoplasmic reticulum | - | - | -
YDL095W_ERADM_sec_Cue1p_Ubc6p_Ubc7p_Hrd1p_Hrd3p_Der1p_complex: YDL095W M9 sec Cue1p Ubc6p Ubc7p Hrd1p Hrd3p Der1p complex | YDL095W_M9_misf_G4 -> YDL095W_M9_misf_G5 | endoplasmic reticulum | - | - | -
YDL095W_ERADM2_sec_Cue1p_Ubc6p_Ubc7p_Doa10p_complex: YDL095W M9 ERADM2 sec Cue1p Ubc6p Ubc7p Doa10p complex | YDL095W_M9_misf_G4 -> YDL095W_M9_misf_G5 | endoplasmic reticulum | - | - | -
YDL095W_cycle_accumulation: YDL095W M9 cycle accumulation | YDL095W_M9_misf -> YDL095W_M9_misf2 | endoplasmic reticulum | - | - | -
YDL095W_cycle_accumulation_sec_acc_Kar2p_complex: YDL095W M9 cycle accumulation sec acc kar2p complex | 200 H2O + 200 ATP + YDL095W_M9_misf2 -> 200 H+ + 200 phosphate + 200 ADP + YDL095W_M9_misfolding_acc | endoplasmic reticulum | - | - | -
YDR261C_ERNG_NG_sec_OSTC_complex: YDR261C_ERNG_NG_OSTC_complex ER N-glycosylation | 15 Glucose(3)Mannose(9)GlucoseNAc(2)-PP-dolichol + YDR261C -> 15 dolichyl phosphate + YDR261C_G3M9 | endoplasmic reticulum | - | - | -
YDR261C_ERNG_FLI_NG_sec_Cwh41p_complex: YDR261C_ERNG_FLI_NG_Cwh41p_complex ER Glycan trimming I | 15 H2O + YDR261C_G3M9 -> 15 D-glucose + YDR261C_G2M9 | endoplasmic reticulum | - | - | -
YDR261C_ERNG_FLII_NG_sec_Rot2p_complex: YDR261C_ERNG_FLII_NG_Rot2p_complex ER Glycan trimming II | 15 H2O + YDR261C_G2M9 -> 15 D-glucose + YDR261C_G1M9 | endoplasmic reticulum | - | - | -
YDR261C_ERNG_FLIII_NG_sec_Rot2p_complex: YDR261C_ERNG_FLIII_NG_Rot2p_complex ER Glycan trimming III | 15 H2O + YDR261C_G1M9 -> 15 D-glucose + YDR261C_M9 | endoplasmic reticulum | - | - | -
YDR261C_ERNG_FLIV_NG_sec_Mns1p_complex: YDR261C_ERNG_FLIV_NG_Mns1p_complex ER demanosylation I | 15 H2O + YDR261C_M9 -> 15 D-mannose + YDR261C_M8 | endoplasmic reticulum | - | - | -
YDR261C_COPII_normal_ERGL1A_sec_Sec12p_Sar1p_Sec23p_Sec24p_Erv29p_Bet1p_Bos1p_complex: YDR261C_M8_s_COPII_normal_ERGL1A_sec_Sec12p_Sar1p_Sec23p_Sec24p_Erv29p_Bet1p_Bos1p_complex Pre budding complex forming for soluble proteins | H2O + GTP + YDR261C_M8 -> H+ + phosphate + GDP + YDR261C_M8_COP_coated | endoplasmic reticulum | - | - | -
YDR261C_misfold_ERAD_sec_Kar2p_complex: YDR261C M9 ERAD misfold sec Kar2p complex | 14 H2O + 14 ATP + YDR261C_M9 -> 14 H+ + 14 phosphate + 14 ADP + YDR261C_M9_misf | endoplasmic reticulum | - | - | -
YDR261C_ERAD2B: YDR261C M9 ERAD2B | YDR261C_M9_misf -> YDR261C_M9_misf_G1 | endoplasmic reticulum | - | - | -
YDR261C_ERAD3A_sec_Mns1p_complex: YDR261C_M9_ER demanosylation_s_ERAD3A_sec_Mns1p_complex | 15 H2O + YDR261C_M9_misf_G1 -> 15 D-mannose + YDR261C_M9_misf_G2 | endoplasmic reticulum | - | - | -
YDR261C_ERAD4A_sec_Mnl1p_Pdi1p_complex: YDR261C_M9_ERNG_FL_NG_Htm1p_Pdi1P complex ER demanosylation | 15 H2O + YDR261C_M9_misf_G2 -> 15 D-mannose + YDR261C_M9_misf_G3 | endoplasmic reticulum | - | - | -
YDR261C_ERAD5B: YDR261C M9 GPImisfoldII | YDR261C_M9_misf_G3 -> YDR261C_M9_misf_G4 | endoplasmic reticulum | - | - | -
YDR261C_ERADL_sec_Cue1p_Ubc6p_Ubc7p_Yos9p_Hrd1p_Hrd3p_Der1p_Usa1p_complex: YDR261C_M9_Survaliancecplx formation of misfoled protein_Yos9p_Hrd3p_Hrd1p_Usa1p_Der1p | YDR261C_M9_misf_G4 -> YDR261C_M9_misf_G5 | endoplasmic reticulum | - | - | -
YDR261C_cycle_accumulation: YDR261C M9 cycle accumulation | YDR261C_M9_misf -> YDR261C_M9_misf2 | endoplasmic reticulum | - | - | -
YDR261C_cycle_accumulation_sec_acc_Kar2p_complex: YDR261C M9 cycle accumulation sec acc kar2p complex | 140 H2O + 140 ATP + YDR261C_M9_misf2 -> 140 H+ + 140 phosphate + 140 ADP + YDR261C_M9_misfolding_acc | endoplasmic reticulum | - | - | -
YDR342C_ERNG_NG_sec_OSTC_complex: YDR342C_ERNG_NG_OSTC_complex ER N-glycosylation | 2 Glucose(3)Mannose(9)GlucoseNAc(2)-PP-dolichol + YDR342C -> 2 dolichyl phosphate + YDR342C_G3M9 | endoplasmic reticulum | - | - | -
YDR342C_ERNG_FLI_NG_sec_Cwh41p_complex: YDR342C_ERNG_FLI_NG_Cwh41p_complex ER Glycan trimming I | 2 H2O + YDR342C_G3M9 -> 2 D-glucose + YDR342C_G2M9 | endoplasmic reticulum | - | - | -
YDR342C_ERNG_FLII_NG_sec_Rot2p_complex: YDR342C_ERNG_FLII_NG_Rot2p_complex ER Glycan trimming II | 2 H2O + YDR342C_G2M9 -> 2 D-glucose + YDR342C_G1M9 | endoplasmic reticulum | - | - | -
YDR342C_ERNG_FLIII_NG_sec_Rot2p_complex: YDR342C_ERNG_FLIII_NG_Rot2p_complex ER Glycan trimming III | 2 H2O + YDR342C_G1M9 -> 2 D-glucose + YDR342C_M9 | endoplasmic reticulum | - | - | -
YDR342C_ERNG_FLIV_NG_sec_Mns1p_complex: YDR342C_ERNG_FLIV_NG_Mns1p_complex ER demanosylation I | 2 H2O + YDR342C_M9 -> 2 D-mannose + YDR342C_M8 | endoplasmic reticulum | - | - | -
YDR342C_COPII_TransM_ERGL1B_sec_Sec12p_Sar1p_Sec23p_Sec24p_Bet1p_Bos1p_complex: YDR342C_M8_COPII_TransM_ERGL1B_sec_Sec12p_Sar1p_Sec23p_Sec24p_Bet1p_Bos1p_complex Pre budding complex forming for soluble proteins | H2O + GTP + YDR342C_M8 -> H+ + phosphate + GDP + YDR342C_M8_COP_coated | endoplasmic reticulum | - | - | -
YDR342C_misfold_ERAD_sec_Kar2p_complex: YDR342C M9 ERAD misfold sec Kar2p complex | 14 H2O + 14 ATP + YDR342C_M9 -> 14 H+ + 14 phosphate + 14 ADP + YDR342C_M9_misf | endoplasmic reticulum | - | - | -
YDR342C_ERAD2B: YDR342C M9 ERAD2B | YDR342C_M9_misf -> YDR342C_M9_misf_G1 | endoplasmic reticulum | - | - | -
YDR342C_ERAD3A_sec_Mns1p_complex: YDR342C_M9_ER demanosylation_s_ERAD3A_sec_Mns1p_complex | 2 H2O + YDR342C_M9_misf_G1 -> 2 D-mannose + YDR342C_M9_misf_G2 | endoplasmic reticulum | - | - | -
YDR342C_ERAD4A_sec_Mnl1p_Pdi1p_complex: YDR342C_M9_ERNG_FL_NG_Htm1p_Pdi1P complex ER demanosylation | 2 H2O + YDR342C_M9_misf_G2 -> 2 D-mannose + YDR342C_M9_misf_G3 | endoplasmic reticulum | - | - | -
YDR342C_ERAD5B: YDR342C M9 GPImisfoldII | YDR342C_M9_misf_G3 -> YDR342C_M9_misf_G4 | endoplasmic reticulum | - | - | -
YDR342C_ERADL_sec_Cue1p_Ubc6p_Ubc7p_Yos9p_Hrd1p_Hrd3p_Der1p_Usa1p_complex: YDR342C_M9_Survaliancecplx formation of misfoled protein_Yos9p_Hrd3p_Hrd1p_Usa1p_Der1p | YDR342C_M9_misf_G4 -> YDR342C_M9_misf_G5 | endoplasmic reticulum | - | - | -
YDR342C_cycle_accumulation: YDR342C M9 cycle accumulation | YDR342C_M9_misf -> YDR342C_M9_misf2 | endoplasmic reticulum | - | - | -
YDR342C_cycle_accumulation_sec_acc_Kar2p_complex: YDR342C M9 cycle accumulation sec acc kar2p complex | 140 H2O + 140 ATP + YDR342C_M9_misf2 -> 140 H+ + 140 phosphate + 140 ADP + YDR342C_M9_misfolding_acc | endoplasmic reticulum | - | - | -
YDR343C_ERNG_NG_sec_OSTC_complex: YDR343C_ERNG_NG_OSTC_complex ER N-glycosylation | 2 Glucose(3)Mannose(9)GlucoseNAc(2)-PP-dolichol + YDR343C -> 2 dolichyl phosphate + YDR343C_G3M9 | endoplasmic reticulum | - | - | -
YDR343C_ERNG_FLI_NG_sec_Cwh41p_complex: YDR343C_ERNG_FLI_NG_Cwh41p_complex ER Glycan trimming I | 2 H2O + YDR343C_G3M9 -> 2 D-glucose + YDR343C_G2M9 | endoplasmic reticulum | - | - | -
YDR343C_ERNG_FLII_NG_sec_Rot2p_complex: YDR343C_ERNG_FLII_NG_Rot2p_complex ER Glycan trimming II | 2 H2O + YDR343C_G2M9 -> 2 D-glucose + YDR343C_G1M9 | endoplasmic reticulum | - | - | -
YDR343C_ERNG_FLIII_NG_sec_Rot2p_complex: YDR343C_ERNG_FLIII_NG_Rot2p_complex ER Glycan trimming III | 2 H2O + YDR343C_G1M9 -> 2 D-glucose + YDR343C_M9 | endoplasmic reticulum | - | - | -
YDR343C_ERNG_FLIV_NG_sec_Mns1p_complex: YDR343C_ERNG_FLIV_NG_Mns1p_complex ER demanosylation I | 2 H2O + YDR343C_M9 -> 2 D-mannose + YDR343C_M8 | endoplasmic reticulum | - | - | -
YDR343C_COPII_TransM_ERGL1B_sec_Sec12p_Sar1p_Sec23p_Sec24p_Bet1p_Bos1p_complex: YDR343C_M8_COPII_TransM_ERGL1B_sec_Sec12p_Sar1p_Sec23p_Sec24p_Bet1p_Bos1p_complex Pre budding complex forming for soluble proteins | H2O + GTP + YDR343C_M8 -> H+ + phosphate + GDP + YDR343C_M8_COP_coated | endoplasmic reticulum | - | - | -
YDR343C_misfold_ERAD_sec_Kar2p_complex: YDR343C M9 ERAD misfold sec Kar2p complex | 14 H2O + 14 ATP + YDR343C_M9 -> 14 H+ + 14 phosphate + 14 ADP + YDR343C_M9_misf | endoplasmic reticulum | - | - | -
YDR343C_ERAD2B: YDR343C M9 ERAD2B | YDR343C_M9_misf -> YDR343C_M9_misf_G1 | endoplasmic reticulum | - | - | -
YDR343C_ERAD3A_sec_Mns1p_complex: YDR343C_M9_ER demanosylation_s_ERAD3A_sec_Mns1p_complex | 2 H2O + YDR343C_M9_misf_G1 -> 2 D-mannose + YDR343C_M9_misf_G2 | endoplasmic reticulum | - | - | -
YDR343C_ERAD4A_sec_Mnl1p_Pdi1p_complex: YDR343C_M9_ERNG_FL_NG_Htm1p_Pdi1P complex ER demanosylation | 2 H2O + YDR343C_M9_misf_G2 -> 2 D-mannose + YDR343C_M9_misf_G3 | endoplasmic reticulum | - | - | -
YDR343C_ERAD5B: YDR343C M9 GPImisfoldII | YDR343C_M9_misf_G3 -> YDR343C_M9_misf_G4 | endoplasmic reticulum | - | - | -
YDR343C_ERADL_sec_Cue1p_Ubc6p_Ubc7p_Yos9p_Hrd1p_Hrd3p_Der1p_Usa1p_complex: YDR343C_M9_Survaliancecplx formation of misfoled protein_Yos9p_Hrd3p_Hrd1p_Usa1p_Der1p | YDR343C_M9_misf_G4 -> YDR343C_M9_misf_G5 | endoplasmic reticulum | - | - | -
YDR343C_cycle_accumulation: YDR343C M9 cycle accumulation | YDR343C_M9_misf -> YDR343C_M9_misf2 | endoplasmic reticulum | - | - | -
YDR343C_cycle_accumulation_sec_acc_Kar2p_complex: YDR343C M9 cycle accumulation sec acc kar2p complex | 140 H2O + 140 ATP + YDR343C_M9_misf2 -> 140 H+ + 140 phosphate + 140 ADP + YDR343C_M9_misfolding_acc | endoplasmic reticulum | - | - | -
YDR345C_ERNG_NG_sec_OSTC_complex: YDR345C_ERNG_NG_OSTC_complex ER N-glycosylation | 2 Glucose(3)Mannose(9)GlucoseNAc(2)-PP-dolichol + YDR345C -> 2 dolichyl phosphate + YDR345C_G3M9 | endoplasmic reticulum | - | - | -
YDR345C_ERNG_FLI_NG_sec_Cwh41p_complex: YDR345C_ERNG_FLI_NG_Cwh41p_complex ER Glycan trimming I | 2 H2O + YDR345C_G3M9 -> 2 D-glucose + YDR345C_G2M9 | endoplasmic reticulum | - | - | -
YDR345C_ERNG_FLII_NG_sec_Rot2p_complex: YDR345C_ERNG_FLII_NG_Rot2p_complex ER Glycan trimming II | 2 H2O + YDR345C_G2M9 -> 2 D-glucose + YDR345C_G1M9 | endoplasmic reticulum | - | - | -
YDR345C_ERNG_FLIII_NG_sec_Rot2p_complex: YDR345C_ERNG_FLIII_NG_Rot2p_complex ER Glycan trimming III | 2 H2O + YDR345C_G1M9 -> 2 D-glucose + YDR345C_M9 | endoplasmic reticulum | - | - | -
YDR345C_ERNG_FLIV_NG_sec_Mns1p_complex: YDR345C_ERNG_FLIV_NG_Mns1p_complex ER demanosylation I | 2 H2O + YDR345C_M9 -> 2 D-mannose + YDR345C_M8 | endoplasmic reticulum | - | - | -
YDR345C_COPII_TransM_ERGL1B_sec_Sec12p_Sar1p_Sec23p_Sec24p_Bet1p_Bos1p_complex: YDR345C_M8_COPII_TransM_ERGL1B_sec_Sec12p_Sar1p_Sec23p_Sec24p_Bet1p_Bos1p_complex Pre budding complex forming for soluble proteins | H2O + GTP + YDR345C_M8 -> H+ + phosphate + GDP + YDR345C_M8_COP_coated | endoplasmic reticulum | - | - | -
YDR345C_misfold_ERAD_sec_Kar2p_complex: YDR345C M9 ERAD misfold sec Kar2p complex | 14 H2O + 14 ATP + YDR345C_M9 -> 14 H+ + 14 phosphate + 14 ADP + YDR345C_M9_misf | endoplasmic reticulum | - | - | -
YDR345C_ERAD2B: YDR345C M9 ERAD2B | YDR345C_M9_misf -> YDR345C_M9_misf_G1 | endoplasmic reticulum | - | - | -
YDR345C_ERAD3A_sec_Mns1p_complex: YDR345C_M9_ER demanosylation_s_ERAD3A_sec_Mns1p_complex | 2 H2O + YDR345C_M9_misf_G1 -> 2 D-mannose + YDR345C_M9_misf_G2 | endoplasmic reticulum | - | - | -
YDR345C_ERAD4A_sec_Mnl1p_Pdi1p_complex: YDR345C_M9_ERNG_FL_NG_Htm1p_Pdi1P complex ER demanosylation | 2 H2O + YDR345C_M9_misf_G2 -> 2 D-mannose + YDR345C_M9_misf_G3 | endoplasmic reticulum | - | - | -
YDR345C_ERAD5B: YDR345C M9 GPImisfoldII | YDR345C_M9_misf_G3 -> YDR345C_M9_misf_G4 | endoplasmic reticulum | - | - | -
YDR345C_ERADL_sec_Cue1p_Ubc6p_Ubc7p_Yos9p_Hrd1p_Hrd3p_Der1p_Usa1p_complex: YDR345C_M9_Survaliancecplx formation of misfoled protein_Yos9p_Hrd3p_Hrd1p_Usa1p_Der1p | YDR345C_M9_misf_G4 -> YDR345C_M9_misf_G5 | endoplasmic reticulum | - | - | -
YDR345C_cycle_accumulation: YDR345C M9 cycle accumulation | YDR345C_M9_misf -> YDR345C_M9_misf2 | endoplasmic reticulum | - | - | -
YDR345C_cycle_accumulation_sec_acc_Kar2p_complex: YDR345C M9 cycle accumulation sec acc kar2p complex | 140 H2O + 140 ATP + YDR345C_M9_misf2 -> 140 H+ + 140 phosphate + 140 ADP + YDR345C_M9_misfolding_acc | endoplasmic reticulum | - | - | -
YDR371W_ERNG_NG_sec_OSTC_complex: YDR371W_ERNG_NG_OSTC_complex ER N-glycosylation | 4 Glucose(3)Mannose(9)GlucoseNAc(2)-PP-dolichol + YDR371W -> 4 dolichyl phosphate + YDR371W_G3M9 | endoplasmic reticulum | - | - | -
YDR371W_ERNG_FLI_NG_sec_Cwh41p_complex: YDR371W_ERNG_FLI_NG_Cwh41p_complex ER Glycan trimming I | 4 H2O + YDR371W_G3M9 -> 4 D-glucose + YDR371W_G2M9 | endoplasmic reticulum | - | - | -
YDR371W_ERNG_FLII_NG_sec_Rot2p_complex: YDR371W_ERNG_FLII_NG_Rot2p_complex ER Glycan trimming II | 4 H2O + YDR371W_G2M9 -> 4 D-glucose + YDR371W_G1M9 | endoplasmic reticulum | - | - | -
YDR371W_ERNG_FLIII_NG_sec_Rot2p_complex: YDR371W_ERNG_FLIII_NG_Rot2p_complex ER Glycan trimming III | 4 H2O + YDR371W_G1M9 -> 4 D-glucose + YDR371W_M9 | endoplasmic reticulum | - | - | -
YDR371W_ERNG_FLIV_NG_sec_Mns1p_complex: YDR371W_ERNG_FLIV_NG_Mns1p_complex ER demanosylation I | 4 H2O + YDR371W_M9 -> 4 D-mannose + YDR371W_M8 | endoplasmic reticulum | - | - | -
YDR371W_COPII_normal_ERGL1A_sec_Sec12p_Sar1p_Sec23p_Sec24p_Erv29p_Bet1p_Bos1p_complex: YDR371W_M8_s_COPII_normal_ERGL1A_sec_Sec12p_Sar1p_Sec23p_Sec24p_Erv29p_Bet1p_Bos1p_complex Pre budding complex forming for soluble proteins | H2O + GTP + YDR371W_M8 -> H+ + phosphate + GDP + YDR371W_M8_COP_coated | endoplasmic reticulum | - | - | -
YDR371W_misfold_ERAD_sec_Kar2p_complex: YDR371W M9 ERAD misfold sec Kar2p complex | 13 H2O + 13 ATP + YDR371W_M9 -> 13 H+ + 13 phosphate + 13 ADP + YDR371W_M9_misf | endoplasmic reticulum | - | - | -
YDR371W_ERAD2B: YDR371W M9 ERAD2B | YDR371W_M9_misf -> YDR371W_M9_misf_G1 | endoplasmic reticulum | - | - | -
YDR371W_ERAD3A_sec_Mns1p_complex: YDR371W_M9_ER demanosylation_s_ERAD3A_sec_Mns1p_complex | 4 H2O + YDR371W_M9_misf_G1 -> 4 D-mannose + YDR371W_M9_misf_G2 | endoplasmic reticulum | - | - | -
YDR371W_ERAD4A_sec_Mnl1p_Pdi1p_complex: YDR371W_M9_ERNG_FL_NG_Htm1p_Pdi1P complex ER demanosylation | 4 H2O + YDR371W_M9_misf_G2 -> 4 D-mannose + YDR371W_M9_misf_G3 | endoplasmic reticulum | - | - | -
YDR371W_ERAD5B: YDR371W M9 GPImisfoldII | YDR371W_M9_misf_G3 -> YDR371W_M9_misf_G4 | endoplasmic reticulum | - | - | -
YDR371W_ERADL_sec_Cue1p_Ubc6p_Ubc7p_Yos9p_Hrd1p_Hrd3p_Der1p_Usa1p_complex: YDR371W_M9_Survaliancecplx formation of misfoled protein_Yos9p_Hrd3p_Hrd1p_Usa1p_Der1p | YDR371W_M9_misf_G4 -> YDR371W_M9_misf_G5 | endoplasmic reticulum | - | - | -
YDR371W_cycle_accumulation: YDR371W M9 cycle accumulation | YDR371W_M9_misf -> YDR371W_M9_misf2 | endoplasmic reticulum | - | - | -
YDR371W_cycle_accumulation_sec_acc_Kar2p_complex: YDR371W M9 cycle accumulation sec acc kar2p complex | 130 H2O + 130 ATP + YDR371W_M9_misf2 -> 130 H+ + 130 phosphate + 130 ADP + YDR371W_M9_misfolding_acc | endoplasmic reticulum | - | - | -
YDR452W_ERNG_NG_sec_OSTC_complex: YDR452W_ERNG_NG_OSTC_complex ER N-glycosylation | 3 Glucose(3)Mannose(9)GlucoseNAc(2)-PP-dolichol + YDR452W -> 3 dolichyl phosphate + YDR452W_G3M9 | endoplasmic reticulum | - | - | -
YDR452W_ERNG_FLI_NG_sec_Cwh41p_complex: YDR452W_ERNG_FLI_NG_Cwh41p_complex ER Glycan trimming I | 3 H2O + YDR452W_G3M9 -> 3 D-glucose + YDR452W_G2M9 | endoplasmic reticulum | - | - | -
YDR452W_ERNG_FLII_NG_sec_Rot2p_complex: YDR452W_ERNG_FLII_NG_Rot2p_complex ER Glycan trimming II | 3 H2O + YDR452W_G2M9 -> 3 D-glucose + YDR452W_G1M9 | endoplasmic reticulum | - | - | -
YDR452W_ERNG_FLIII_NG_sec_Rot2p_complex: YDR452W_ERNG_FLIII_NG_Rot2p_complex ER Glycan trimming III | 3 H2O + YDR452W_G1M9 -> 3 D-glucose + YDR452W_M9 | endoplasmic reticulum | - | - | -
YDR452W_ERNG_FLIV_NG_sec_Mns1p_complex: YDR452W_ERNG_FLIV_NG_Mns1p_complex ER demanosylation I | 3 H2O + YDR452W_M9 -> 3 D-mannose + YDR452W_M8 | endoplasmic reticulum | - | - | -
YDR452W_COPII_TransM_ERGL1B_sec_Sec12p_Sar1p_Sec23p_Sec24p_Bet1p_Bos1p_complex: YDR452W_M8_COPII_TransM_ERGL1B_sec_Sec12p_Sar1p_Sec23p_Sec24p_Bet1p_Bos1p_complex Pre budding complex forming for soluble proteins | H2O + GTP + YDR452W_M8 -> H+ + phosphate + GDP + YDR452W_M8_COP_coated | endoplasmic reticulum | - | - | -
YDR452W_misfold_ERAD_sec_Kar2p_complex: YDR452W M9 ERAD misfold sec Kar2p complex | 17 H2O + 17 ATP + YDR452W_M9 -> 17 H+ + 17 phosphate + 17 ADP + YDR452W_M9_misf | endoplasmic reticulum | - | - | -
YDR452W_ERAD2B: YDR452W M9 ERAD2B | YDR452W_M9_misf -> YDR452W_M9_misf_G1 | endoplasmic reticulum | - | - | -
YDR452W_ERAD3A_sec_Mns1p_complex: YDR452W_M9_ER demanosylation_s_ERAD3A_sec_Mns1p_complex | 3 H2O + YDR452W_M9_misf_G1 -> 3 D-mannose + YDR452W_M9_misf_G2 | endoplasmic reticulum | - | - | -
YDR452W_ERAD4A_sec_Mnl1p_Pdi1p_complex: YDR452W_M9_ERNG_FL_NG_Htm1p_Pdi1P complex ER demanosylation | 3 H2O + YDR452W_M9_misf_G2 -> 3 D-mannose + YDR452W_M9_misf_G3 | endoplasmic reticulum | - | - | -
YDR452W_ERAD5B: YDR452W M9 GPImisfoldII | YDR452W_M9_misf_G3 -> YDR452W_M9_misf_G4 | endoplasmic reticulum | - | - | -
YDR452W_ERADL_sec_Cue1p_Ubc6p_Ubc7p_Yos9p_Hrd1p_Hrd3p_Der1p_Usa1p_complex: YDR452W_M9_Survaliancecplx formation of misfoled protein_Yos9p_Hrd3p_Hrd1p_Usa1p_Der1p | YDR452W_M9_misf_G4 -> YDR452W_M9_misf_G5 | endoplasmic reticulum | - | - | -
YDR452W_cycle_accumulation: YDR452W M9 cycle accumulation | YDR452W_M9_misf -> YDR452W_M9_misf2 | endoplasmic reticulum | - | - | -
YDR452W_cycle_accumulation_sec_acc_Kar2p_complex: YDR452W M9 cycle accumulation sec acc kar2p complex | 170 H2O + 170 ATP + YDR452W_M9_misf2 -> 170 H+ + 170 phosphate + 170 ADP + YDR452W_M9_misfolding_acc | endoplasmic reticulum | - | - | -
YDR456W_ERNG_NG_sec_OSTC_complex: YDR456W_ERNG_NG_OSTC_complex ER N-glycosylation | 4 Glucose(3)Mannose(9)GlucoseNAc(2)-PP-dolichol + YDR456W -> 4 dolichyl phosphate + YDR456W_G3M9 | endoplasmic reticulum | - | - | -
YDR456W_ERNG_FLI_NG_sec_Cwh41p_complex: YDR456W_ERNG_FLI_NG_Cwh41p_complex ER Glycan trimming I | 4 H2O + YDR456W_G3M9 -> 4 D-glucose + YDR456W_G2M9 | endoplasmic reticulum | - | - | -
YDR456W_ERNG_FLII_NG_sec_Rot2p_complex: YDR456W_ERNG_FLII_NG_Rot2p_complex ER Glycan trimming II | 4 H2O + YDR456W_G2M9 -> 4 D-glucose + YDR456W_G1M9 | endoplasmic reticulum | - | - | -
YDR456W_ERNG_FLIII_NG_sec_Rot2p_complex: YDR456W_ERNG_FLIII_NG_Rot2p_complex ER Glycan trimming III | 4 H2O + YDR456W_G1M9 -> 4 D-glucose + YDR456W_M9 | endoplasmic reticulum | - | - | -
YDR456W_ERNG_FLIV_NG_sec_Mns1p_complex: YDR456W_ERNG_FLIV_NG_Mns1p_complex ER demanosylation I | 4 H2O + YDR456W_M9 -> 4 D-mannose + YDR456W_M8 | endoplasmic reticulum | - | - | -
YDR456W_COPII_TransM_ERGL1B_sec_Sec12p_Sar1p_Sec23p_Sec24p_Bet1p_Bos1p_complex: YDR456W_M8_COPII_TransM_ERGL1B_sec_Sec12p_Sar1p_Sec23p_Sec24p_Bet1p_Bos1p_complex Pre budding complex forming for soluble proteins | H2O + GTP + YDR456W_M8 -> H+ + phosphate + GDP + YDR456W_M8_COP_coated | endoplasmic reticulum | - | - | -
YDR456W_misfold_ERAD_sec_Kar2p_complex: YDR456W M9 ERAD misfold sec Kar2p complex | 16 H2O + 16 ATP + YDR456W_M9 -> 16 H+ + 16 phosphate + 16 ADP + YDR456W_M9_misf | endoplasmic reticulum | - | - | -
YDR456W_ERAD2B: YDR456W M9 ERAD2B | YDR456W_M9_misf -> YDR456W_M9_misf_G1 | endoplasmic reticulum | - | - | -
YDR456W_ERAD3A_sec_Mns1p_complex: YDR456W_M9_ER demanosylation_s_ERAD3A_sec_Mns1p_complex | 4 H2O + YDR456W_M9_misf_G1 -> 4 D-mannose + YDR456W_M9_misf_G2 | endoplasmic reticulum | - | - | -
YDR456W_ERAD4A_sec_Mnl1p_Pdi1p_complex: YDR456W_M9_ERNG_FL_NG_Htm1p_Pdi1P complex ER demanosylation | 4 H2O + YDR456W_M9_misf_G2 -> 4 D-mannose + YDR456W_M9_misf_G3 | endoplasmic reticulum | - | - | -
YDR456W_ERAD5B: YDR456W M9 GPImisfoldII | YDR456W_M9_misf_G3 -> YDR456W_M9_misf_G4 | endoplasmic reticulum | - | - | -
YDR456W_ERADM_sec_Cue1p_Ubc6p_Ubc7p_Hrd1p_Hrd3p_Der1p_complex: YDR456W M9 sec Cue1p Ubc6p Ubc7p Hrd1p Hrd3p Der1p complex | YDR456W_M9_misf_G4 -> YDR456W_M9_misf_G5 | endoplasmic reticulum | - | - | -
YDR456W_ERADM2_sec_Cue1p_Ubc6p_Ubc7p_Doa10p_complex: YDR456W M9 ERADM2 sec Cue1p Ubc6p Ubc7p Doa10p complex | YDR456W_M9_misf_G4 -> YDR456W_M9_misf_G5 | endoplasmic reticulum | - | - | -
YDR456W_cycle_accumulation: YDR456W M9 cycle accumulation | YDR456W_M9_misf -> YDR456W_M9_misf2 | endoplasmic reticulum | - | - | -
YDR456W_cycle_accumulation_sec_acc_Kar2p_complex: YDR456W M9 cycle accumulation sec acc kar2p complex | 160 H2O + 160 ATP + YDR456W_M9_misf2 -> 160 H+ + 160 phosphate + 160 ADP + YDR456W_M9_misfolding_acc | endoplasmic reticulum | - | - | -
YDR481C_ERNG_NG_sec_OSTC_complex: YDR481C_ERNG_NG_OSTC_complex ER N-glycosylation | 2 Glucose(3)Mannose(9)GlucoseNAc(2)-PP-dolichol + YDR481C -> 2 dolichyl phosphate + YDR481C_G3M9 | endoplasmic reticulum | - | - | -